One subsystem of Results_151015_negative_control_0.25_iMM904_NADcorrected_1127_FTHFLm_g_m_n_c (tlawrence3/Tasmanian-Devil), a genome-scale metabolic model of Saccharomyces cerevisiae S288C: 9 reactions and 8 genes.
The model file names no subsystems; reactions are grouped by the subsystem or pathway that their identifiers have in BiGG, VMH, KEGG or MetaCyc, so a group may be only a fragment of its pathway.

reaction | equation | compartment | EC | gene rule | PMID
Cytochrome P450 lanosterol 14 alpha demethylase  NAD | Lanosterol -> 4 4 dimethylcholesta 8 14 24 trienol + Formate | cytosol | - | (CYB5 [YNL111C] and ERG11 [YHR007C] and MCR1 [YKL150W]) or (CBR1 [YIL043C] and CYB5 [YNL111C] and ERG11 [YHR007C]) | -
C 14 sterol reductase | 4 4 dimethylcholesta 8 14 24 trienol -> 4 4 dimethylzymosterol | cytosol | - | ERG24 [YNL280C] | -
C 4 sterol methyl oxidase  4 4 dimethylzymosterol | 4 4 dimethylzymosterol -> 4 Methylzymosterol intermediate 1 | cytosol | - | ERG25 [YGR060W] | -
C 3 sterol dehydrogenase  4 methylzymosterol | 4 Methylzymosterol intermediate 1 -> 4 Methylzymosterol intermediate 2 + CO2 | cytosol | 5.3.3.1 | ERG26 [YGL001C] | -
C 3 sterol keto reductase  4 methylzymosterol | 4 Methylzymosterol intermediate 2 -> 4_methylzymosterol | cytosol | 1.1.1.270 | ERG27 [YLR100W] | -
C 4 sterol methyl oxidase  4 methylzymosterol | 4_methylzymosterol -> zymosterol intermediate 1 | cytosol | - | ERG25 [YGR060W] | -
C 3 sterol dehydrogenase  zymosterol | zymosterol intermediate 1 -> CO2 + zymosterol intermediate 2 | cytosol | 5.3.3.1 | ERG26 [YGL001C] | -
C 3 sterol keto reductase  zymosterol | zymosterol intermediate 2 -> zymosterol | cytosol | - | ERG27 [YLR100W] | -
Cholestenol delta isomerase  lumped reaction | S Adenosyl L methionine + zymosterol -> S Adenosyl L homocysteine + Ergosta 5 7 22 24 28 tetraen 3beta ol | cytosol | 5.3.3.5 | - | -

Genes: ERG24, ERG26, ERG27, ERG25, CYB5, ERG11, MCR1, CBR1

Subsystem: Sterol Metabolism